Biosynthesis of secondary metabolites - Alkalicoccobacillus gibsonii (part 2 of 3)
KEGG pathway bgi01110
Organism: Alkalicoccobacillus gibsonii (Prokaryotes > Bacteria > Bacilli > Alkalicoccobacillus)
Genes are placed on KEGG's reference pathway by orthology. The organism may not use every step.

Shikimate pathway, phosphoenolpyruvate + erythrose-4P => chorismate (module M00022, partly present):
Step 1: Phosphoenolpyruvate + D-Erythrose 4-phosphate <=> 2-Dehydro-3-deoxy-D-arabino-heptonate 7-phosphate. Phosphoenolpyruvate + D-Erythrose 4-phosphate + H2O <=> 2-Dehydro-3-deoxy-D-arabino-heptonate 7-phosphate + Orthophosphate (R01826, EC 2.5.1.54). Catalysed by 3-deoxy-7-phosphoheptulonate synthase / chorismate mutase: BGM20_08840.
Step 2: 2-Dehydro-3-deoxy-D-arabino-heptonate 7-phosphate <=> 3-Dehydroquinate. 2-Dehydro-3-deoxy-D-arabino-heptonate 7-phosphate <=> 3-Dehydroquinate + Orthophosphate (R03083, EC 4.2.3.4). Catalysed by 3-dehydroquinate synthase: BGM20_05065.
Step 3: 3-Dehydroquinate <=> 3-Dehydroshikimate. 3-Dehydroquinate <=> 3-Dehydroshikimate + H2O (R03084, EC 4.2.1.10). Catalysed by 3-dehydroquinate dehydratase I: BGM20_05265; 3-dehydroquinate dehydratase II: BGM20_05995.
Step 4: 3-Dehydroshikimate <=> Shikimate. Shikimate + NADP+ <=> 3-Dehydroshikimate + NADPH + H+ (R02413, EC 1.1.1.25). Catalysed by shikimate dehydrogenase: BGM20_06610.
Step 5: Shikimate <=> Shikimate 3-phosphate. Reaction R02412. No gene is listed for this step.
Step 6: Shikimate 3-phosphate <=> 5-O-(1-Carboxyvinyl)-3-phosphoshikimate. Phosphoenolpyruvate + Shikimate 3-phosphate <=> Orthophosphate + 5-O-(1-Carboxyvinyl)-3-phosphoshikimate (R03460, EC 2.5.1.19). Catalysed by 3-phosphoshikimate 1-carboxyvinyltransferase: BGM20_05015.
Step 7: 5-O-(1-Carboxyvinyl)-3-phosphoshikimate <=> Chorismate. 5-O-(1-Carboxyvinyl)-3-phosphoshikimate <=> Chorismate + Orthophosphate (R01714, EC 4.2.3.5). Catalysed by chorismate synthase: BGM20_05070.

Tryptophan biosynthesis, chorismate => tryptophan (module M00023, partly present):
Step 1: Chorismate <=> Anthranilate. Chorismate + Ammonia <=> Anthranilate + Pyruvate + H2O (R00985, EC 4.1.3.27). Catalysed by anthranilate synthase component I: BGM20_05055. Alternatively: Chorismate + L-Glutamine <=> Anthranilate + Pyruvate + L-Glutamate (R00986, EC 4.1.3.27). Catalysed by anthranilate synthase component I: BGM20_05055.
Step 2: Anthranilate <=> N-(5-Phospho-D-ribosyl)anthranilate. N-(5-Phospho-D-ribosyl)anthranilate + Diphosphate <=> Anthranilate + 5-Phospho-alpha-D-ribose 1-diphosphate (R01073, EC 2.4.2.18). Catalysed by anthranilate phosphoribosyltransferase: BGM20_05050.
Step 3: N-(5-Phospho-D-ribosyl)anthranilate <=> 1-(2-Carboxyphenylamino)-1-deoxy-D-ribulose 5-phosphate (R03509, EC 5.3.1.24). Catalysed by phosphoribosylanthranilate isomerase: BGM20_05040.
Step 4: 1-(2-Carboxyphenylamino)-1-deoxy-D-ribulose 5-phosphate <=> Indoleglycerol phosphate. 1-(2-Carboxyphenylamino)-1-deoxy-D-ribulose 5-phosphate <=> Indoleglycerol phosphate + CO2 + H2O (R03508, EC 4.1.1.48). Catalysed by indole-3-glycerol phosphate synthase: BGM20_05045.
Step 5: Indoleglycerol phosphate <=> L-Tryptophan. L-Serine + Indoleglycerol phosphate <=> L-Tryptophan + D-Glyceraldehyde 3-phosphate + H2O (R02722, EC 4.2.1.20). Catalysed by tryptophan synthase alpha chain: BGM20_05030; tryptophan synthase beta chain: BGM20_05035.

Ornithine-ammonia cycle (module M00978, partly present):
Step 1: Ammonia <=> L-Glutamine. ATP + L-Glutamate + Ammonia <=> ADP + Orthophosphate + L-Glutamine (R00253, EC 6.3.1.2). Catalysed by glutamine synthetase: BGM20_03140.
Step 2: L-Glutamine <=> Carbamoyl phosphate. 2 ATP + L-Glutamine + HCO3- + H2O <=> 2 ADP + Orthophosphate + L-Glutamate + Carbamoyl phosphate (R00575, EC 6.3.5.5). Catalysed by carbamoyl-phosphate synthase large subunit: BGM20_02150, BGM20_20915; carbamoyl-phosphate synthase small subunit: BGM20_02145, BGM20_20910.
Step 3: Carbamoyl phosphate <=> L-Citrulline. Carbamoyl phosphate + L-Ornithine <=> Orthophosphate + L-Citrulline (R01398, EC 2.1.3.3). Catalysed by ornithine carbamoyltransferase: BGM20_20920.
Step 4: L-Citrulline <=> N-(L-Arginino)succinate. ATP + L-Citrulline + L-Aspartate <=> AMP + Diphosphate + N-(L-Arginino)succinate (R01954, EC 6.3.4.5). Catalysed by argininosuccinate synthase: BGM20_08685.
Step 5: N-(L-Arginino)succinate <=> L-Arginine. N-(L-Arginino)succinate <=> Fumarate + L-Arginine (R01086, EC 4.3.2.1). Catalysed by argininosuccinate lyase: BGM20_08680.
Step 6: L-Arginine <=> CO2 + Ammonia. Reaction R13308. No gene is listed for this step.

Glyoxylate cycle (module M00012, partly present):
Step 1: Acetyl-CoA + Oxaloacetate <=> Citrate. Citrate + CoA <=> Acetyl-CoA + H2O + Oxaloacetate (R00351, EC 2.3.3.1). Catalysed by citrate synthase: BGM20_05815, BGM20_08515, BGM20_20000.
Step 2: Citrate <=> cis-Aconitate. Citrate <=> cis-Aconitate + H2O (R01325, EC 4.2.1.3). Catalysed by aconitate hydratase: BGM20_03535.
Step 3: cis-Aconitate <=> Isocitrate. Isocitrate <=> cis-Aconitate + H2O (R01900, EC 4.2.1.3). Catalysed by aconitate hydratase: BGM20_03535.
Step 4: Isocitrate <=> Glyoxylate. Reaction R00479. No gene is listed for this step.
Step 5: Acetyl-CoA + Glyoxylate => (S)-Malate. Reaction R00472 or R00473 then R10612. No gene is listed for this step.
Step 6: (S)-Malate <=> Oxaloacetate. (S)-Malate + NAD+ <=> Oxaloacetate + NADH + H+ (R00342, EC 1.1.1.37). Catalysed by malate dehydrogenase: BGM20_08505.

Phenylalanine biosynthesis, chorismate => phenylpyruvate => phenylalanine (module M00024, partly present):
Step 1: Chorismate <=> Prephenate (R01715, EC 5.4.99.5). Catalysed by chorismate mutase: BGM20_05060; chorismate mutase: BGM20_07875; 3-deoxy-7-phosphoheptulonate synthase / chorismate mutase: BGM20_08840.
Step 2: Prephenate <=> Phenylpyruvate. Prephenate <=> Phenylpyruvate + H2O + CO2 (R01373, EC 4.2.1.51). Catalysed by prephenate dehydratase: BGM20_07870.
Step 3: Phenylpyruvate <=> L-Phenylalanine. L-Phenylalanine + 2-Oxoglutarate <=> Phenylpyruvate + L-Glutamate (R00694, EC 2.6.1.1, 2.6.1.9). Catalysed by aspartate aminotransferase: BGM20_04900; histidinol-phosphate aminotransferase: BGM20_05025; aspartate aminotransferase: BGM20_20065.

Further reactions:
* 3-Oxo-OPC8-CoA <=> OPC6-CoA. OPC6-CoA + Acetyl-CoA <=> CoA + 3-Oxo-OPC8-CoA (R07891, EC 2.3.1.16). Catalysed by acetyl-CoA acyltransferase: BGM20_10525.
* 3-Oxo-OPC6-CoA <=> OPC4-CoA. OPC4-CoA + Acetyl-CoA <=> CoA + 3-Oxo-OPC6-CoA (R07895, EC 2.3.1.16). Catalysed by acetyl-CoA acyltransferase: BGM20_10525.
* 3-Oxo-OPC4-CoA <=> (+)-7-Isojasmonic acid CoA. (+)-7-Isojasmonic acid CoA + Acetyl-CoA <=> CoA + 3-Oxo-OPC4-CoA (R07899, EC 2.3.1.16). Catalysed by acetyl-CoA acyltransferase: BGM20_10525.
* Geranylgeranyl diphosphate <=> Prephytoene diphosphate. 2 Geranylgeranyl diphosphate <=> Diphosphate + Prephytoene diphosphate (R02065, EC 2.5.1.32). Catalysed by 15-cis-phytoene synthase: BGM20_20685.
* Prephytoene diphosphate <=> 15-cis-Phytoene. Prephytoene diphosphate <=> Diphosphate + 15-cis-Phytoene (R04218, EC 2.5.1.32). Catalysed by 15-cis-phytoene synthase: BGM20_20685.
* Acetyl-CoA <=> Acetoacetyl-CoA. 2 Acetyl-CoA <=> CoA + Acetoacetyl-CoA (R00238, EC 2.3.1.16, 2.3.1.9). Catalysed by acetyl-CoA C-acetyltransferase: BGM20_05830, BGM20_20450; acetyl-CoA acyltransferase: BGM20_10525.
* trans-Anhydromevalonate 5-phosphate <=> Isopentenyl phosphate. trans-Anhydromevalonate 5-phosphate <=> Isopentenyl phosphate + CO2 (R12895, EC 4.1.1.126). Catalysed by flavin prenyltransferase: BGM20_16880.
* Glycolate + Oxygen <=> Glyoxylate + Hydrogen peroxide (R00475, EC 1.1.3.15). Catalysed by glycolate dehydrogenase iron-sulfur subunit: BGM20_08290.
* Hydrogen peroxide <=> Oxygen. 2 Hydrogen peroxide <=> Oxygen + 2 H2O (R00009, EC 1.11.1.6). Catalysed by catalase: BGM20_13595, BGM20_13800, BGM20_19685.
* Glycine <=> L-Serine. 5,10-Methylenetetrahydrofolate + Glycine + H2O <=> Tetrahydrofolate + L-Serine (R00945, EC 2.1.2.1). Catalysed by glycine hydroxymethyltransferase: BGM20_12670.
* Hydroxypyruvate <=> D-Glycerate. D-Glycerate + NAD+ <=> Hydroxypyruvate + NADH + H+ (R01388, EC 1.1.1.81). Catalysed by glyoxylate/hydroxypyruvate/2-ketogluconate reductase: BGM20_11465.
* Hydroxypyruvate <=> D-Glycerate. D-Glycerate + NADP+ <=> Hydroxypyruvate + NADPH + H+ (R01392, EC 1.1.1.79, 1.1.1.81). Catalysed by glyoxylate/hydroxypyruvate/2-ketogluconate reductase: BGM20_11465.
* Glycine <=> Ammonia. Glycine + Tetrahydrofolate + NAD+ <=> 5,10-Methylenetetrahydrofolate + Ammonia + CO2 + NADH + H+ (R01221, EC 1.4.1.27). Catalysed by glycine cleavage system P protein (glycine dehydrogenase) subunit 1: BGM20_06040; dihydrolipoyl dehydrogenase: BGM20_01675, BGM20_05775, BGM20_19225; glycine cleavage system T protein (aminomethyltransferase): BGM20_06045; glycine cleavage system H protein: BGM20_10510.
* 4-Hydroxy-3-polyprenylbenzoate <=> 2-Polyprenylphenol. 2-Polyprenylphenol + CO2 <=> 4-Hydroxy-3-polyprenylbenzoate (R04985, EC 4.1.1.98). Catalysed by flavin prenyltransferase: BGM20_16880.
* 2-Methoxy-6-all-trans-polyprenyl-1,4-benzoquinol <=> 5-Methoxy-2-methyl-3-(all-trans-polyprenyl)benzene-1,4-diol. S-Adenosyl-L-methionine + 2-Methoxy-6-all-trans-polyprenyl-1,4-benzoquinol <=> S-Adenosyl-L-homocysteine + 5-Methoxy-2-methyl-3-(all-trans-polyprenyl)benzene-1,4-diol (R09737, EC 2.1.1.201). Catalysed by demethylmenaquinone methyltransferase / 2-methoxy-6-polyprenyl-1,4-benzoquinol methylase: BGM20_05095.
* D-Fructose 6-phosphate <=> D-Mannose 6-phosphate. D-Mannose 6-phosphate <=> D-Fructose 6-phosphate (R00772, EC 5.3.1.8). Catalysed by mannose-6-phosphate isomerase: BGM20_00275, BGM20_12070, BGM20_18025.
* Anthraniloyl-CoA <=> 2-Methylquinolin-4-ol. Anthraniloyl-CoA + 2 Malonyl-CoA <=> 2-Methylquinolin-4-ol + 3 CO2 + 3 CoA (R12049, EC 2.3.1.-). Catalysed by acyl carrier protein: BGM20_02350.
* Indoleglycerol phosphate <=> Indole. Indoleglycerol phosphate <=> Indole + D-Glyceraldehyde 3-phosphate (R02340, EC 4.2.1.20). Catalysed by tryptophan synthase alpha chain: BGM20_05030; tryptophan synthase beta chain: BGM20_05035.
* L-Methionine <=> S-Adenosyl-L-methionine. Orthophosphate + Diphosphate + S-Adenosyl-L-methionine <=> ATP + L-Methionine + H2O (R00177, EC 2.5.1.6). Catalysed by S-adenosylmethionine synthetase: BGM20_09230.
* L-4-Hydroxyphenylglycine + L-Arginine + L-Serine <=> Nocardicin G. 5 ATP + 3 L-4-Hydroxyphenylglycine + L-Arginine + L-Serine + H2O <=> 5 AMP + 5 Diphosphate + Nocardicin G + L-4-Hydroxyphenylglycyl-L-arginine (R10880). Catalysed by MbtH protein: BGM20_10075.
* D-Glucose 1-phosphate <=> ADP-glucose. ATP + D-Glucose 1-phosphate <=> Diphosphate + ADP-glucose (R00948, EC 2.7.7.27). Catalysed by glucose-1-phosphate adenylyltransferase: BGM20_09435, BGM20_09440.
* ADP-glucose <=> Amylose. ADP-glucose + Amylose <=> ADP + Amylose (R02421, EC 2.4.1.21). Catalysed by starch synthase: BGM20_09430.
* Fe-coproporphyrin III <=> Heme. Fe-coproporphyrin III + 2 Hydrogen peroxide <=> Heme + 2 CO2 + 4 H2O (R11522, EC 1.3.98.5). Catalysed by hydrogen peroxide-dependent heme synthase: BGM20_13095.
* L-Arogenate <=> L-Phenylalanine. L-Arogenate <=> L-Phenylalanine + H2O + CO2 (R00691, EC 4.2.1.51). Catalysed by prephenate dehydratase: BGM20_07870.
* trans,trans-Farnesyl diphosphate <=> di-trans,poly-cis-Undecaprenyl diphosphate. trans,trans-Farnesyl diphosphate + 8 Isopentenyl diphosphate <=> di-trans,poly-cis-Undecaprenyl diphosphate + 8 Diphosphate (R06447, EC 2.5.1.31). Catalysed by undecaprenyl diphosphate synthase: BGM20_02660.
* trans,trans-Farnesyl diphosphate <=> all-trans-Heptaprenyl diphosphate. trans,trans-Farnesyl diphosphate + 4 Isopentenyl diphosphate <=> all-trans-Heptaprenyl diphosphate + 4 Diphosphate (R09247, EC 2.5.1.30). Catalysed by heptaprenyl diphosphate synthase component 1: BGM20_05100; heptaprenyl diphosphate synthase component 2: BGM20_05090.
* Acyl-carrier protein + Malonyl-CoA <=> Malonyl-[acyl-carrier protein]. Malonyl-CoA + Acyl-carrier protein <=> CoA + Malonyl-[acyl-carrier protein] (R01626, EC 2.3.1.39). Catalysed by [acyl-carrier-protein] S-malonyltransferase: BGM20_02340.
* Acetyl-CoA <=> Malonyl-CoA. ATP + Acetyl-CoA + HCO3- <=> ADP + Orthophosphate + Malonyl-CoA (R00742, EC 6.4.1.2). Catalysed by acetyl-CoA carboxylase, biotin carboxylase subunit: BGM20_03675, BGM20_05930; acetyl-CoA carboxylase carboxyl transferase subunit alpha: BGM20_08545; acetyl-CoA carboxylase carboxyl transferase subunit beta: BGM20_08550; acetyl-CoA carboxylase biotin carboxyl carrier protein: BGM20_03670, BGM20_05935.
* Acetaldehyde <=> Acetate. Acetaldehyde + NAD+ + H2O <=> Acetate + NADH + H+ (R00710, EC 1.2.1.3). Catalysed by aldehyde dehydrogenase (NAD+): BGM20_04240, BGM20_13245, BGM20_13695, BGM20_14200.
* Acetate <=> Acetyl-CoA. ATP + Acetate + CoA <=> AMP + Diphosphate + Acetyl-CoA (R00235, EC 6.2.1.1). Catalysed by acetyl-CoA synthetase: BGM20_08740, BGM20_08805.
* Propanoyl-CoA + Acetyl-CoA <=> 2-Methylacetoacetyl-CoA. Propanoyl-CoA + Acetyl-CoA <=> CoA + 2-Methylacetoacetyl-CoA (R00927, EC 2.3.1.16). Catalysed by acetyl-CoA acyltransferase: BGM20_10525.
* Malonyl-CoA <=> Dodecanoyl-[acyl-carrier protein]. Malonyl-CoA + Acetyl-CoA <=> Dodecanoyl-[acyl-carrier protein] (R11671). Catalysed by 3-oxoacyl-[acyl-carrier protein] reductase: BGM20_00255, BGM20_02345, fabG (BGM20_02830), BGM20_07270, fabG (BGM20_08670), BGM20_10570, BGM20_10930; enoyl-[acyl-carrier protein] reductase I: BGM20_00085; [acyl-carrier-protein] S-malonyltransferase: BGM20_02340.
* L-Aspartate <=> Oxaloacetate. L-Aspartate + 2-Oxoglutarate <=> Oxaloacetate + L-Glutamate (R00355, EC 2.6.1.1). Catalysed by aspartate aminotransferase: BGM20_04900; aspartate aminotransferase: BGM20_20065.
* Oxaloacetate <=> Phosphoenolpyruvate. ATP + Oxaloacetate <=> ADP + Phosphoenolpyruvate + CO2 (R00341, EC 4.1.1.49). Catalysed by phosphoenolpyruvate carboxykinase (ATP): BGM20_09235.
* Glycerone phosphate <=> sn-Glycerol 1-phosphate. sn-Glycerol 1-phosphate + NAD+ <=> Glycerone phosphate + NADH + H+ (R05679, EC 1.1.1.261). Catalysed by glycerol-1-phosphate dehydrogenase [NAD(P)+]: BGM20_08325.
* sn-Glycerol 1-phosphate <=> Heptaprenylglyceryl phosphate. sn-Glycerol 1-phosphate + all-trans-Heptaprenyl diphosphate <=> Heptaprenylglyceryl phosphate + Diphosphate (R12699, EC 2.5.1.-). Catalysed by heptaprenylglyceryl phosphate synthase: BGM20_18465.
* Heptaprenylglycerol <=> Diacetylheptaprenylglycerol. Heptaprenylglycerol + 2 Acetyl-CoA <=> Diacetylheptaprenylglycerol + 2 CoA (R12701, EC 2.3.1.-). Catalysed by heptaprenylglycerol acetyltransferase: BGM20_11610.
* Glycerone phosphate <=> sn-Glycerol 1-phosphate. sn-Glycerol 1-phosphate + NADP+ <=> Glycerone phosphate + NADPH + H+ (R05680, EC 1.1.1.261). Catalysed by glycerol-1-phosphate dehydrogenase [NAD(P)+]: BGM20_08325.
* Pyruvate <=> Phosphoenolpyruvate. ATP + Pyruvate <=> ADP + Phosphoenolpyruvate (R00200, EC 2.7.1.40). Catalysed by pyruvate kinase: BGM20_08535.
* Pyruvate <=> Acetyl-CoA. Pyruvate + CoA + NAD+ <=> Acetyl-CoA + CO2 + NADH + H+ (R00209, EC 1.2.1.104). Catalysed by pyruvate dehydrogenase E1 component subunit alpha: BGM20_01660; pyruvate dehydrogenase E1 component subunit beta: BGM20_01665; dihydrolipoyl dehydrogenase: BGM20_01675, BGM20_05775, BGM20_19225; pyruvate dehydrogenase E2 component (dihydrolipoyllysine-residue acetyltransferase): BGM20_01670, BGM20_19220.
* 4-Coumarate <=> 4-Hydroxystyrene. 4-Coumarate <=> 4-Hydroxystyrene + CO2 (R02952, EC 4.1.1.102). Catalysed by flavin prenyltransferase: BGM20_16880.
* Dopamine <=> 3,4-Dihydroxyphenylacetaldehyde. Dopamine + H2O + Oxygen <=> 3,4-Dihydroxyphenylacetaldehyde + Ammonia + Hydrogen peroxide (R04300, EC 1.4.3.4). Catalysed by monoamine oxidase: BGM20_04080.
* L-Tyrosine <=> 3-(4-Hydroxyphenyl)pyruvate. L-Tyrosine + 2-Oxoglutarate <=> 3-(4-Hydroxyphenyl)pyruvate + L-Glutamate (R00734, EC 2.6.1.1, 2.6.1.9). Catalysed by aspartate aminotransferase: BGM20_04900; histidinol-phosphate aminotransferase: BGM20_05025; aspartate aminotransferase: BGM20_20065.
* Dimethylallyl diphosphate <=> tRNA containing 6-isopentenyladenosine. Dimethylallyl diphosphate + tRNA adenine <=> Diphosphate + tRNA containing 6-isopentenyladenosine (R01122, EC 2.5.1.75). Catalysed by tRNA dimethylallyltransferase: BGM20_03070.
* Dimethylallyl diphosphate <=> 1-Hydroxy-2-methyl-2-butenyl 4-diphosphate. Dimethylallyl diphosphate + 2 Oxidized ferredoxin + H2O <=> 1-Hydroxy-2-methyl-2-butenyl 4-diphosphate + 2 Reduced ferredoxin + 2 H+ (R08210, EC 1.17.7.4). Catalysed by 4-hydroxy-3-methylbut-2-en-1-yl diphosphate reductase: BGM20_06350.
* Menaquinone <=> Menaquinol. Menaquinone + H+ + NADH <=> Menaquinol + NAD+ (R02964, EC 1.6.5.2). Catalysed by NAD(P)H dehydrogenase (quinone): BGM20_19800.
* Isochorismate <=> (2S,3S)-2,3-Dihydro-2,3-dihydroxybenzoate. Isochorismate + H2O <=> (2S,3S)-2,3-Dihydro-2,3-dihydroxybenzoate + Pyruvate (R03037, EC 3.3.2.1). Catalysed by bifunctional isochorismate lyase / aryl carrier protein: BGM20_10085.
* (2S,3S)-2,3-Dihydro-2,3-dihydroxybenzoate <=> 2,3-Dihydroxybenzoate. (2S,3S)-2,3-Dihydro-2,3-dihydroxybenzoate + NAD+ <=> 2,3-Dihydroxybenzoate + NADH + H+ (R01505, EC 1.3.1.28). Catalysed by 2,3-dihydro-2,3-dihydroxybenzoate dehydrogenase: BGM20_10100.
* 2,3-Dihydroxybenzoate <=> Enterochelin. 6 ATP + 3 2,3-Dihydroxybenzoate + 3 L-Serine <=> Enterochelin + 6 AMP + 6 Diphosphate (R07644, EC 6.3.2.14). Catalysed by bifunctional isochorismate lyase / aryl carrier protein: BGM20_10085; 2,3-dihydroxybenzoate---[aryl-carrier protein] ligase: BGM20_10090.
* Phylloquinol <=> Phylloquinone. Phylloquinone + NADH + H+ <=> Phylloquinol + NAD+ (R03816, EC 1.6.5.2). Catalysed by NAD(P)H dehydrogenase (quinone): BGM20_19800.
* (S)-2-Acetolactate <=> (R)-Acetoin. (S)-2-Acetolactate <=> (R)-Acetoin + CO2 (R02948, EC 4.1.1.5). Catalysed by acetolactate decarboxylase: BGM20_12180.
* Diacetyl <=> (S)-Acetoin. Diacetyl + NADH + H+ <=> (S)-Acetoin + NAD+ (R09078, EC 1.1.1.304). Catalysed by meso-butanediol dehydrogenase / (S,S)-butanediol dehydrogenase / diacetyl reductase: BGM20_14190.
* L-Valine <=> 3-Methyl-2-oxobutanoic acid. L-Valine + H2O + NAD+ <=> 3-Methyl-2-oxobutanoic acid + Ammonia + NADH + H+ (R01434, EC 1.4.1.9). Catalysed by leucine dehydrogenase: BGM20_05785.
* L-Isoleucine <=> (S)-3-Methyl-2-oxopentanoic acid. L-Isoleucine + NAD+ + H2O <=> (S)-3-Methyl-2-oxopentanoic acid + Ammonia + NADH + H+ (R02196, EC 1.4.1.9). Catalysed by leucine dehydrogenase: BGM20_05785.
* 2-Oxoglutarate <=> Succinyl-CoA. 2-Oxoglutarate + CoA + NAD+ <=> Succinyl-CoA + CO2 + NADH + H+ (R08549, EC 1.2.1.105). Catalysed by 2-oxoglutarate dehydrogenase E1 component: BGM20_04270; dihydrolipoyl dehydrogenase: BGM20_01675, BGM20_05775, BGM20_19225; 2-oxoglutarate dehydrogenase E2 component (dihydrolipoamide succinyltransferase): BGM20_04265.
* L-Glutamate <=> 2-Oxoglutarate. 2 L-Glutamate + NADP+ <=> L-Glutamine + 2-Oxoglutarate + NADPH + H+ (R00114, EC 1.4.1.13). Catalysed by glutamate synthase (NADPH) large chain: BGM20_03790; glutamate synthase (NADPH) small chain: BGM20_03785.
* L-Glutamate <=> L-Glutamyl 5-phosphate. ATP + L-Glutamate <=> ADP + L-Glutamyl 5-phosphate (R00239, EC 2.7.2.11). Catalysed by glutamate 5-kinase: BGM20_00880, BGM20_03800.
* L-Glutamate <=> N-Acetyl-L-glutamate. Acetyl-CoA + L-Glutamate <=> CoA + N-Acetyl-L-glutamate (R00259, EC 2.3.1.1). Catalysed by glutamate N-acetyltransferase / amino-acid N-acetyltransferase: BGM20_20895; N-acetylglutamate synthase: BGM20_04095.
* N-Acetyl-L-glutamate <=> N-Acetyl-L-glutamate 5-phosphate. ATP + N-Acetyl-L-glutamate <=> ADP + N-Acetyl-L-glutamate 5-phosphate (R02649, EC 2.7.2.8). Catalysed by acetylglutamate kinase: BGM20_20900.
* Uroporphyrinogen I <=> Coproporphyrinogen I. Uroporphyrinogen I <=> Coproporphyrinogen I + 4 CO2 (R04972, EC 4.1.1.37). Catalysed by uroporphyrinogen decarboxylase: BGM20_20335.
* Coproporphyrinogen III <=> Coproporphyrin III. Coproporphyrinogen III + 3 Oxygen <=> Coproporphyrin III + 3 Hydrogen peroxide (R04178, EC 1.3.3.15). Catalysed by protoporphyrinogen/coproporphyrinogen III oxidase: BGM20_20345.
* Heme <=> Heme O. Heme + H2O + trans,trans-Farnesyl diphosphate <=> Heme O + Diphosphate (R07411, EC 2.5.1.141). Catalysed by heme o synthase: BGM20_00310, BGM20_01810.
* Heme O <=> Heme A. Heme O + H2O + 2 Acceptor <=> Heme A + 2 Reduced acceptor (R07412, EC 1.17.99.9). Catalysed by heme a synthase: BGM20_01805.
* Heme <=> 5-Oxo-delta-bilirubin. Heme + 5 Reduced acceptor + 4 Oxygen <=> 5-Oxo-delta-bilirubin + Fe2+ + Formaldehyde + 5 Acceptor + 4 H2O (R10468, EC 1.14.99.48). Catalysed by heme oxygenase (staphylobilin-producing): BGM20_18740.
* 3-Phospho-D-glycerate <=> 3-Phospho-D-glyceroyl phosphate. ATP + 3-Phospho-D-glycerate <=> ADP + 3-Phospho-D-glyceroyl phosphate (R01512, EC 2.7.2.3). Catalysed by phosphoglycerate kinase: BGM20_11080.
* 3-Phospho-D-glycerate <=> 3-Phosphonooxypyruvate. 3-Phospho-D-glycerate + NAD+ <=> 3-Phosphonooxypyruvate + NADH + H+ (R01513, EC 1.1.1.95). Catalysed by D-3-phosphoglycerate dehydrogenase / 2-oxoglutarate reductase: BGM20_03845, BGM20_05260.
* L-Serine <=> Pyruvate. L-Serine <=> Pyruvate + Ammonia (R00220, EC 4.3.1.17, 4.3.1.19). Catalysed by L-serine dehydratase: BGM20_02315, BGM20_02320; threonine dehydratase: BGM20_04585.
* L-Serine <=> O-Phospho-L-serine. O-Phospho-L-serine + H2O <=> L-Serine + Orthophosphate (R00582, EC 3.1.3.3). Catalysed by phosphoserine phosphatase: BGM20_08410.
* O-Phospho-L-serine <=> 3-Phosphonooxypyruvate. O-Phospho-L-serine + 2-Oxoglutarate <=> 3-Phosphonooxypyruvate + L-Glutamate (R04173, EC 2.6.1.52). Catalysed by phosphoserine aminotransferase: BGM20_20285.
* L-Cystathionine <=> L-Cysteine. L-Cystathionine + H2O <=> L-Cysteine + Ammonia + 2-Oxobutanoate (R01001, EC 4.4.1.1). Catalysed by cystathionine gamma-lyase / homocysteine desulfhydrase: BGM20_07520.
* L-Cystathionine <=> L-Homocysteine. L-Cystathionine + H2O <=> L-Homocysteine + Ammonia + Pyruvate (R01286, EC 4.4.1.13). Catalysed by cysteine-S-conjugate beta-lyase: BGM20_00175; cysteine-S-conjugate beta-lyase: BGM20_09820.
* L-Homocysteine <=> L-Methionine. 5-Methyltetrahydrofolate + L-Homocysteine <=> Tetrahydrofolate + L-Methionine (R00946, EC 2.1.1.13). Catalysed by methionine synthase / methylenetetrahydrofolate reductase (NADH): BGM20_20785.
* 2-(2'-Methylthio)ethylmalic acid <=> 3-(2'-Methylthio)ethylmalic acid (R08620, EC 4.2.1.170). Catalysed by 3-isopropylmalate/(R)-2-methylmalate dehydratase large subunit: BGM20_08060.
* 2-Oxo-5-methylthiopentanoic acid <=> Homomethionine. 2-Oxo-5-methylthiopentanoic acid + L-Amino acid <=> Homomethionine + 2-Oxo acid (R08622, EC 2.6.1.-). Catalysed by branched-chain amino acid aminotransferase: BGM20_13555, BGM20_16230.
* L-Homocysteine <=> L-Methionine. 5-Methyltetrahydropteroyltri-L-glutamate + L-Homocysteine <=> Tetrahydropteroyltri-L-glutamate + L-Methionine (R04405, EC 2.1.1.14). Catalysed by 5-methyltetrahydropteroyltriglutamate--homocysteine methyltransferase: BGM20_00910.
* L-Homocysteine <=> L-Methionine. S-Methyl-L-methionine + L-Homocysteine <=> 2 L-Methionine (R11063, EC 2.1.1.10). Catalysed by homocysteine S-methyltransferase: BGM20_16240.
* D-Glycerate <=> 2-Phospho-D-glycerate. D-Glycerate + ATP <=> 2-Phospho-D-glycerate + ADP (R08572, EC 2.7.1.165). Catalysed by glycerate 2-kinase: BGM20_14265.
* 2-Phospho-D-glycerate <=> Phosphoenolpyruvate. 2-Phospho-D-glycerate <=> Phosphoenolpyruvate + H2O (R00658, EC 4.2.1.11). Catalysed by enolase 1/2/3: BGM20_11065.
* 2-Phospho-D-glycerate <=> 3-Phospho-D-glycerate (R01518, EC 5.4.2.12). Catalysed by 2,3-bisphosphoglycerate-independent phosphoglycerate mutase: BGM20_11070.
* Ammonia <=> L-Glutamine. L-Glutamine + H2O <=> L-Glutamate + Ammonia (R00256, EC 3.5.1.2, 6.3.5.5). Catalysed by glutaminase: BGM20_01785, BGM20_16255; carbamoyl-phosphate synthase large subunit: BGM20_02150, BGM20_20915; carbamoyl-phosphate synthase small subunit: BGM20_02145, BGM20_20910; phosphoribosylformylglycinamidine synthase subunit PurQ / glutaminase: BGM20_18395.
* L-Proline <=> (S)-1-Pyrroline-5-carboxylate. L-Proline + NAD+ <=> (S)-1-Pyrroline-5-carboxylate + NADH + H+ (R01248, EC 1.5.1.2). Catalysed by pyrroline-5-carboxylate reductase: BGM20_00775, BGM20_03805, BGM20_05635.
* L-Proline <=> (S)-1-Pyrroline-5-carboxylate. L-Proline + NADP+ <=> (S)-1-Pyrroline-5-carboxylate + NADPH + H+ (R01251, EC 1.5.1.2). Catalysed by pyrroline-5-carboxylate reductase: BGM20_00775, BGM20_03805, BGM20_05635.
* L-Proline <=> (S)-1-Pyrroline-5-carboxylate. L-Proline + Quinone <=> (S)-1-Pyrroline-5-carboxylate + Hydroquinone (R01253, EC 1.5.5.2). Catalysed by proline dehydrogenase: BGM20_10540, BGM20_16655.
* ATP + Glycerol <=> ADP + sn-Glycerol 3-phosphate (R00847, EC 2.7.1.30). Catalysed by glycerol kinase: BGM20_19925.
* Links D-Glyceraldehyde and D-Glycerate. D-Glyceraldehyde + NAD+ + H2O <=> D-Glycerate + NADH + H+ (R01752, EC 1.2.1.3). Catalysed by aldehyde dehydrogenase (NAD+): BGM20_04240, BGM20_13245, BGM20_13695, BGM20_14200.
* Links Triacylglycerol and 1,2-Diacyl-sn-glycerol. Triacylglycerol + H2O <=> 1,2-Diacyl-sn-glycerol + Fatty acid (R02250, EC 3.1.1.3). Catalysed by triacylglycerol lipase: BGM20_16400, BGM20_19355.
* CDP-diacylglycerol <=> Phosphatidylserine. CDP-diacylglycerol + L-Serine <=> CMP + Phosphatidylserine (R01800, EC 2.7.8.8). Catalysed by CDP-diacylglycerol---serine O-phosphatidyltransferase: BGM20_16180.
* Phosphatidylserine <=> Phosphatidylethanolamine. Phosphatidylserine <=> Phosphatidylethanolamine + CO2 (R02055, EC 4.1.1.65). Catalysed by phosphatidylserine decarboxylase: BGM20_16190.
* Phosphatidate <=> CDP-diacylglycerol. CTP + Phosphatidate <=> Diphosphate + CDP-diacylglycerol (R01799, EC 2.7.7.41). Catalysed by phosphatidate cytidylyltransferase: BGM20_02665.
* Phosphatidate <=> 1-Acyl-sn-glycerol 3-phosphate. Phosphatidate + CoA <=> 1-Acyl-sn-glycerol 3-phosphate + Acyl-CoA (R02241, EC 2.3.1.51). Catalysed by 1-acyl-sn-glycerol-3-phosphate acyltransferase: BGM20_20050.
* 1,2-Diacyl-sn-glycerol <=> Phosphatidate. ATP + 1,2-Diacyl-sn-glycerol <=> ADP + Phosphatidate (R02240, EC 2.7.1.107). Catalysed by diacylglycerol kinase (ATP): BGM20_18525.
